Sulfur cycle - Bacillus tropicus
KEGG pathway btro01320
Organism: Bacillus tropicus (Prokaryotes > Bacteria > Bacilli > Bacillus)
Genes are placed on KEGG's reference pathway by orthology. The organism may not use every step.
Only part of this genome's gene assignments is listed here.
Class: Pathway map

[Assimilatory sulfate reduction, sulfate => H2S (module M00176, partly present)]
1) Sulfate => Adenylyl sulfate. ATP + Sulfate <=> Diphosphate + Adenylyl sulfate (R00529, EC 2.7.7.4). Catalysed by sulfate adenylyltransferase: sat (FJR70_29765).
2) Adenylyl sulfate => 3'-Phosphoadenylyl sulfate. ATP + Adenylyl sulfate <=> ADP + 3'-Phosphoadenylyl sulfate (R00509, EC 2.7.1.25). Catalysed by adenylylsulfate kinase: cysC (FJR70_29770).
3) 3'-Phosphoadenylyl sulfate => Sulfite. Thioredoxin + 3'-Phosphoadenylyl sulfate <=> Thioredoxin disulfide + Sulfite + Adenosine 3',5'-bisphosphate (R02021, EC 1.8.4.8). Catalysed by phosphoadenosine phosphosulfate reductase: FJR70_29760.
4) Sulfite => Hydrogen sulfide. Hydrogen sulfide + 3 NADP+ + 3 H2O <=> Sulfite + 3 NADPH + 3 H+ (R00858, EC 1.8.1.2). Catalysed by sulfite reductase (NADPH) flavoprotein alpha-component: FJR70_17645.

[Further reactions]
Hydrogen sulfide => L-Cysteine. O-Acetyl-L-serine + Hydrogen sulfide <=> L-Cysteine + Acetate (R00897, EC 2.5.1.47). Catalysed by cysteine synthase: cysK (FJR70_01630), cysK (FJR70_22015).

[Other genes on the map]
FJR70_15540: DoxX family protein [K16937; EC 1.8.5.2]
FJR70_22645: DoxX family protein [K16937; EC 1.8.5.2]

[Modules complete in this genome]
Cysteine biosynthesis, serine => cysteine (M00021)
